Terpenoid backbone biosynthesis in Selenomonadaceae bacterium UBA2829
Subsystem of 1953021.0 (lanl/friendlyNets), a genome-scale metabolic model of Selenomonadaceae bacterium UBA2829. It holds 13 reactions and 7 genes.
The model file names no subsystems; reactions are grouped by the subsystem or pathway that their identifiers have in BiGG, VMH, KEGG or MetaCyc, so a group may be only a fragment of its pathway.

- NADP + 2-C-methyl-D-erythritol4-phosphate <=> NADPH + 1-deoxy-D-xylulose5-phosphate + H+ in the cytosol. 1-Deoxy-D-xylulose-5-phosphate isomeroreductase (EC 1.1.1.267), encoded by MCR5834317.1.
- CTP + 2-C-methyl-D-erythritol4-phosphate => PPi + 4--cytidine5-diphospho-2-C-methyl-D-erythritol in the cytosol. CTP: 2-C-Methyl-D-erythritol 4-phosphate cytidylyltransferase (EC 2.7.7.60), encoded by MCR5833495.1 or MCR5834660.1.
- 4--cytidine5-diphospho-2-C-methyl-D-erythritol + ATP => ADP + H+ + 2-phospho-4--cytidine5-diphospho-2-C-methyl-D-erythritol in the cytosol. ATP:4-(Cytidine 5'-diphospho)-2-C-methyl-D-erythritol 2-phosphotransferase (EC 2.7.1.148), encoded by MCR5833428.1.
- 2-phospho-4--cytidine5-diphospho-2-C-methyl-D-erythritol <=> 2-C-methyl-D-erythritol2-4-cyclodiphosphate + CMP in the cytosol. 2-Phospho-4-(cytidine 5'-diphospho)-2-C-methyl-D-erythritol CMP-lyase (cyclizing) (EC 4.6.1.12), encoded by MCR5833496.1.
- 2 H+ + 2-C-methyl-D-erythritol2-4-cyclodiphosphate + 2 Reducedferredoxin => H2O + 1-Hydroxy-2-methyl-2-butenyl 4-diphosphate + 2 Oxidizedferredoxin in the cytosol. (E)-4-hydroxy-3-methylbut-2-en-1-yl-diphosphate:oxidized ferredoxinoxidoreductase (hydrating) (EC 1.17.7.1), no gene assigned.
- 1-Hydroxy-2-methyl-2-butenyl 4-diphosphate + NADH + H+ => DMAPP + H2O + NAD in the cytosol. 1-hydroxy-2-methyl-2-(E)-butenyl 4-diphosphate reductase (dmpp) (EC 1.17.1.2), encoded by MCR5833614.1.
- Isopentenyldiphosphate + DMAPP => PPi + H+ + Geranyldiphosphate in the cytosol. Dimethylallyl-diphosphate:isopentenyl-diphosphate (EC 2.5.1.1), no gene assigned.
- Geranyldiphosphate + Isopentenyldiphosphate => PPi + H+ + Farnesyldiphosphate in the cytosol. Geranyl-diphosphate:isopentenyl-diphosphate geranyltrans-transferase (EC 2.5.1.10), encoded by MCR5834506.1.
- 4 Isopentenyldiphosphate + Farnesyldiphosphate => 4 PPi + 4 H+ + all-trans-Heptaprenyl diphosphate in the cytosol. (2E,6E)-farnesyl-diphosphate:isopentenyl-diphosphate farnesyltranstransferase (adding 4 isopentenyl units) (EC 2.5.1.30), no gene assigned.
- NADPH + H+ + 1-Hydroxy-2-methyl-2-butenyl 4-diphosphate => H2O + NADP + Isopentenyldiphosphate in the cytosol. isopentenyl-diphosphate:NAD(P)+ oxidoreductase (EC 1.17.1.2), encoded by MCR5833614.1.
- 7 Isopentenyldiphosphate + trans,trans,cis-Geranylgeranyl diphosphate => 7 PPi + 7 H+ + Bactoprenyl diphosphate in the cytosol. (2E,6E)-farnesyl-diphosphate:isopentenyl-diphosphate cistransferase (adding 8 isopentenyl units) (EC 2.5.1.31), no gene assigned.
- Protein C-terminal S-farnesyl-L-cysteine methyl ester + S-Adenosyl-homocysteine => Protein C-terminal S-farnesyl-L-cysteine + S-Adenosyl-L-methionine in the cytosol. S-Adenosyl-L-methionine:protein-C-terminal-S-farnesyl-L-cysteine O-methyltransferase (EC 2.1.1.100), no gene assigned.
- H+ + Methanol + Protein C-terminal S-farnesyl-L-cysteine => H2O + Protein C-terminal S-farnesyl-L-cysteine methyl ester in the cytosol. prenylcycteine methylesterase (EC 3.1.1.-), no gene assigned.

Genes: MCR5834317.1, MCR5833496.1, MCR5833428.1, MCR5833614.1, MCR5833495.1, MCR5834660.1, MCR5834506.1